Fatty Acid Metabolism in an organism or community that the file does not name
Subsystem of SRR9206290.asm1 (Gibbons-Lab/2021_microbiome_course_data), a genome-scale metabolic model of an organism or community that the file does not name. It holds 59 reactions and 12 genes.
The model file names no subsystems; reactions are grouped by the subsystem or pathway that their identifiers have in BiGG, VMH, KEGG or MetaCyc, so a group may be only a fragment of its pathway.

reaction | equation | compartment | EC | gene rule | PMID
3 hydroxyacyl CoA dehydratase  3 hydroxynonanoyl CoA | H2O + Nona 2 enoyl CoA <-> 3 Hydroxynonanoyl CoA | cytosol | - | k141_107_22 | -
3 hydroxyacyl CoA dehydrogenase  3 oxononaryl CoA | 3 Hydroxynonanoyl CoA + NAD+ -> 3 Oxononanoyl CoA + H+ + NADH | cytosol | - | k141_46_67 | -
3 hydroxyacyl CoA dehydratase  3 hydroxy 6 acetylthiohexanoyl CoA | 6 acetylthiohex 2 enoyl CoA + H2O <-> 3 Hydroxy 6 acetylthiohexanoyl CoA | cytosol | - | k141_107_22 | -
3 hydroxyacyl CoA dehydrogenase  3 oxo 6acetylthiohexanoyl CoA | 3 Hydroxy 6 acetylthiohexanoyl CoA + NAD+ -> 3 Oxo 6 acetylthiohexanoyl CoA + H+ + NADH | cytosol | - | k141_46_67 | -
3 hydroxyacyl CoA dehydratase  3 hydroxy  11Z  octadecenyl CoA | 3 hydroxy 11Z octadecenyl CoA <-> H2O + Trans cis octadeca 2 11 dienoyl CoA | cytosol | - | k141_107_22 | -
Acyl CoA dehydrogenase  vaccenyl CoA | FAD + Vaccenyl coenzyme A <-> FADH2 + Trans cis octadeca 2 11 dienoyl CoA | cytosol | - | - | -
3 hydroxyacyl CoA dehydratase  3 hydroxy  7Z  tetradecenyl CoA | S 3 hydroxy 7Z tetradecenyl CoA <-> H2O + Trans cis tetradeca 2 7 dienoyl CoA | cytosol | - | k141_107_22 | -
3 hydroxyacyl CoA dehydratase  3 hydroxy  5Z  dodedecenyl CoA | S 3 hydroxy 5Z dodedecenyl CoA <-> Trans cis dodedeca 2 5 dienoyl CoA + H2O | cytosol | - | k141_107_22 | -
3 hydroxyacyl CoA dehydratase  3 hydroxy  5Z  tetradecenyl CoA | 3-hydroxy-(5Z)-dodecenoyl-CoA <-> H2O + Trans cis tetradeca 2 5 dienoyl CoA | cytosol | - | k141_107_22 | -
3 hydroxyacyl CoA dehydratase  3 hydroxy  5Z 8Z  tetradec dienyl CoA | S 3 hydroxy 5Z 8Z tetradecedienyl CoA <-> H2O + Trans cis cis tetradec 2 5 8 trienoyl CoA | cytosol | - | k141_107_22 | -
3 hydroxyacyl CoA dehydratase  3 hydroxy  6Z  dodedecenyl CoA | S 3 hydroxy 6Z dodedecenyl CoA <-> Trans cis dodedec 2 6 dienoyl CoA + H2O | cytosol | - | k141_107_22 | -
3 hydroxyacyl CoA dehydratase  3 hydroxy  4Z  decenyl CoA | 3 Hydroxy 4Z decenoyl CoA <-> 2 trans 4 cis decadienoyl CoA + H2O | cytosol | - | k141_107_22 | -
Linoleoyl-CoA hydrolase (18:2(9Z,12Z)) | H2O + Linoleic coenzyme A -> CoA + H+ + Linoleic acid (all cis C18:2) n-6 | cytosol | 3.1.2.2 | - | -
Fatty acid  CoA ligase  tetradecenoate | ATP + CoA + Tetradecenoate (n-C14:1) -> AMP + Diphosphate + Tetradecenoyl-CoA (n-C14:1CoA) | cytosol | 6.2.1.3 | k141_111_23 or k141_111_53 or k141_37_284 or k141_98_148 | -
Fatty acid CoA ligase  octadecenoate transport via vectoral Co A coupling | ATP [cytosol] + CoA [cytosol] + H+ [periplasm] + Vaccenic acid [periplasm] -> AMP [cytosol] + H+ [cytosol] + Diphosphate [cytosol] + Vaccenyl coenzyme A [cytosol] | several | - | k141_111_23 or k141_131_41 | -
Palmitoyl Coenzyme A Hydrolase | H2O + Vaccenyl coenzyme A -> CoA + H+ + Vaccenic acid | cytosol | - | - | -
Fatty acid  CoA ligase  hexanoate | ATP + CoA + Hexanoate (n-C6:0) -> AMP + Hexanoyl-CoA (n-C6:0CoA) + Diphosphate | cytosol | - | k141_111_23 | -
Fatty acid  CoA ligase  heptanoate transport via vectoral Co A coupling | ATP [cytosol] + CoA [cytosol] + H+ [periplasm] + Heptanoate [periplasm] -> AMP [cytosol] + H+ [cytosol] + Heptanoyl-COA [cytosol] + Diphosphate [cytosol] | several | - | k141_111_23 or k141_131_41 | -
Acyl CoA dehydrogenase  heptanoyl CoA | FAD + Heptanoyl-COA + 2 H+ <-> FADH2 + Hep 2 enoyl CoA | cytosol | - | - | -
3 hydroxyacyl CoA dehydratase  3 hydroxyheptanoyl CoA | H2O + Hep 2 enoyl CoA <-> 3 Hydroxyheptanoyl CoA | cytosol | - | k141_107_22 | -
3 hydroxyacyl CoA dehydrogenase   3 oxoheptaryl CoA | 3 Hydroxyheptanoyl CoA + NAD+ -> 3 oxoheptanoyl CoA + H+ + NADH | cytosol | - | k141_46_67 | -
Acetyl CoA C acyltransferase  3 oxoheptaryl CoA | 3 oxoheptanoyl CoA + CoA -> Acetyl-CoA + Pentanoyl-CoA | cytosol | - | - | -
Fatty acid synthase  n C80   lumped reaction | Acetyl-CoA + 8 H+ + 3 Malonyl CoA + 6 NADPH -> 3 CO2 + 4 CoA + 2 H2O + 6 NADP+ + Octanoate (n-C8:0) | cytosol | 2.3.1.85 | k141_131_24 | -
Fatty acid synthase  n C100 | 3 H+ + Malonyl CoA + 2 NADPH + Octanoate (n-C8:0) -> CO2 + CoA + Decanoate (n-C10:0) + H2O + 2 NADP+ | cytosol | 2.3.1.85 | k141_131_24 | -
Fatty acid synthase  n C120 | Decanoate (n-C10:0) + 3 H+ + Malonyl CoA + 2 NADPH -> CO2 + CoA + Dodecanoate (n-C12:0) + H2O + 2 NADP+ | cytosol | 2.3.1.85 | k141_131_24 | -
Fatty acid synthase  n C140 | Dodecanoate (n-C12:0) + 3 H+ + Malonyl CoA + 2 NADPH -> CO2 + CoA + H2O + 2 NADP+ + Tetradecanoate (n-C14:0) | cytosol | 2.3.1.85 | k141_131_24 or k141_37_3 | -
Fatty acid synthase  n C160 | 3 H+ + Malonyl CoA + 2 NADPH + Tetradecanoate (n-C14:0) -> CO2 + CoA + H2O + Hexadecanoate (n-C16:0) + 2 NADP+ | cytosol | 2.3.1.85 | k141_131_24 | -
Fatty acid synthase  n C180 | 3 H+ + Hexadecanoate (n-C16:0) + Malonyl CoA + 2 NADPH -> CO2 + CoA + H2O + 2 NADP+ + Octadecanoate (n-C18:0) | cytosol | 2.3.1.85 | k141_131_24 | -
Fatty acid oxidation (octadecanoate) | ATP + 9 CoA + 8 FAD + 8 H2O + 8 NAD+ + Octadecanoate (n-C18:0) -> 9 Acetyl-CoA + AMP + 8 FADH2 + 8 H+ + 8 NADH + Diphosphate | cytosol | - | - | -
Fatty acid synthase  n C181 | 4 H+ + Hexadecanoate (n-C16:0) + Malonyl CoA + 3 NADPH + O2 -> CO2 + CoA + 3 H2O + 3 NADP+ + Octadecenoate (n-C18:1) | cytosol | - | k141_131_24 | -
Fatty acid synthase  n C161 | 4 H+ + Malonyl CoA + 3 NADPH + O2 + Tetradecanoate (n-C14:0) -> CO2 + CoA + 3 H2O + Hexadecenoate (n-C16:1) + 3 NADP+ | cytosol | - | k141_131_24 | -
Long-Chain-Fatty-Acid Coenzyme A Ligase | ATP + CoA + Dodecanoate (n-C12:0) -> AMP + Dodecanoyl-CoA (n-C12:0CoA) + Diphosphate | cytosol | - | k141_111_23 or k141_111_53 or k141_37_284 or k141_98_148 | -
Fatty acid CoA thioesterase  pentanoate | H2O + Pentanoyl-CoA -> CoA + H+ + Pentanoate | cytosol | - | - | -
Fatty acid  CoA ligase  pentanoate | ATP + CoA + Pentanoate -> AMP + Diphosphate + Pentanoyl-CoA | cytosol | - | k141_111_23 | -
Fatty acid CoA thioesterase  heptanoate | H2O + Heptanoyl-COA -> CoA + H+ + Heptanoate | cytosol | - | - | -
Acyl-CoA synthetase (7:0) | ATP + CoA + Heptanoate -> AMP + Heptanoyl-COA + Diphosphate | cytosol | - | k141_111_23 or k141_98_148 | -
Fatty acid  CoA ligase  Phenyl decanoate transport via vectoral Co A coupling | ATP [cytosol] + CoA [cytosol] + H+ [periplasm] + 10 Phenyldecanoic acid [periplasm] -> AMP [cytosol] + H+ [cytosol] + Phenyl Decanoyl CoA Phe C100CoA [cytosol] + Diphosphate [cytosol] | several | - | k141_111_23 or k141_131_41 | -
Acyl CoA dehydrogenase  Phenyldecanoyl CoA | FAD + Phenyl Decanoyl CoA Phe C100CoA + 2 H+ <-> FADH2 + Phenyl deca 2 enoyl CoA | cytosol | - | k141_67_3 | -
Fatty acid  CoA ligase  Phenyl pentanoate transport via vectoral Co A coupling | ATP [cytosol] + CoA [cytosol] + H+ [periplasm] + 5 phenylvaleric acid [periplasm] -> AMP [cytosol] + H+ [cytosol] + Diphosphate [cytosol] + Phenyl Pentanoyl CoA Phe C50CoA [cytosol] | several | - | k141_111_23 or k141_131_41 | -
Acyl CoA dehydrogenase  Phenylpentanoyl CoA | FAD + Phenyl Pentanoyl CoA Phe C50CoA + 2 H+ <-> FADH2 + Phenyl pent 2 enoyl CoA | cytosol | - | k141_67_3 | -
Fatty acid  CoA ligase  Phenyl hexanoate transport via vectoral Co A coupling | ATP [cytosol] + CoA [cytosol] + H+ [periplasm] + 6 Phenylhexanoic acid [periplasm] -> AMP [cytosol] + H+ [cytosol] + Phenyl Hexanoyl CoA Phe C160CoA [cytosol] + Diphosphate [cytosol] | several | - | k141_111_23 or k141_131_41 | -
Acyl CoA dehydrogenase  Phenylhexanoyl CoA | FAD + Phenyl Hexanoyl CoA Phe C160CoA + 2 H+ <-> FADH2 + Phenyl hexa 2 enoyl CoA | cytosol | - | k141_67_3 | -
Fatty acid  CoA ligase  Phenyl heptanoate transport via vectoral Co A coupling | ATP [cytosol] + CoA [cytosol] + H+ [periplasm] + 7 Phenylheptanoic acid [periplasm] -> AMP [cytosol] + H+ [cytosol] + Phenyl Heptanoyl CoA Phe C70CoA [cytosol] + Diphosphate [cytosol] | several | - | k141_111_23 or k141_131_41 | -
Acyl CoA dehydrogenase  Phenylheptanoyl CoA | FAD + Phenyl Heptanoyl CoA Phe C70CoA + 2 H+ <-> FADH2 + Phenyl hepta 2 enoyl CoA | cytosol | - | k141_67_3 | -
Fatty acid  CoA ligase  Phenyl octanoate transport via vectoral Co A coupling | ATP [cytosol] + CoA [cytosol] + H+ [periplasm] + 8 Phenyloctanoic acid [periplasm] -> AMP [cytosol] + H+ [cytosol] + Phenyl Octanoyl CoA Phe C80CoA [cytosol] + Diphosphate [cytosol] | several | - | k141_111_23 or k141_131_41 | -
Acyl CoA dehydrogenase  Phenyloctanoyl CoA | FAD + Phenyl Octanoyl CoA Phe C80CoA + 2 H+ <-> FADH2 + Phenyl octa 2 enoyl CoA | cytosol | - | k141_67_3 | -
Fatty acid  CoA ligase  Phenyl nonanoate transport via vectoral Co A coupling | ATP [cytosol] + CoA [cytosol] + H+ [periplasm] + 9 Phenylnonanoic acid [periplasm] -> AMP [cytosol] + H+ [cytosol] + Phenyl nonanoyl CoA Phe C90CoA [cytosol] + Diphosphate [cytosol] | several | - | k141_111_23 or k141_131_41 | -
Acyl CoA dehydrogenase  Phenylnonanoyl CoA | FAD + Phenyl nonanoyl CoA Phe C90CoA + 2 H+ <-> FADH2 + Phenyl nona 2 enoyl CoA | cytosol | - | k141_67_3 | -
3 hydroxyacyl CoA dehydrogenase  3 oxo  11Z  octadecenyl CoA | 3 hydroxy 11Z octadecenyl CoA + NAD+ -> 3 oxo 11Z octadecenyl CoA + H+ + NADH | cytosol | - | k141_46_67 | -
Acetyl CoA C acyltransferase  cis hexadec 9 enoyl CoA | 3 oxo 11Z octadecenyl CoA + CoA -> Acetyl-CoA + Hexadecenoyl-CoA (n-C16:1CoA) | cytosol | - | - | -
3 hydroxyacyl CoA dehydrogenase  3 oxo  7Z  tetradecenyl CoA | S 3 hydroxy 7Z tetradecenyl CoA + NAD+ -> 3 oxo 7Z tetradecenyl CoA + H+ + NADH | cytosol | - | k141_46_67 | -
3 hydroxyacyl CoA dehydrogenase  3 oxo  5Z  dodedecenyl CoA | S 3 hydroxy 5Z dodedecenyl CoA + NAD+ -> 3 oxo 5Z dodedecenyl CoA + H+ + NADH | cytosol | - | k141_46_67 | -
3 hydroxyacyl CoA dehydrogenase  3 oxo  5Z  tetradecenyl CoA | 3-hydroxy-(5Z)-dodecenoyl-CoA + NAD+ -> 3 oxo 5Z tetradecenyl CoA + H+ + NADH | cytosol | - | k141_46_67 | -
3 hydroxyacyl CoA dehydrogenase  3 oxo  5Z 8Z  tetradec dienyl CoA | S 3 hydroxy 5Z 8Z tetradecedienyl CoA + NAD+ -> 3 oxo 5Z 8Z tetradec dienyl CoA + H+ + NADH | cytosol | - | k141_46_67 | -
3 hydroxyacyl CoA dehydrogenase  3 oxo  6Z  dodedecenyl CoA | S 3 hydroxy 6Z dodedecenyl CoA + NAD+ -> 3 oxo 6Z dodedecenyl CoA + H+ + NADH | cytosol | - | k141_46_67 | -
3 hydroxyacyl CoA dehydrogenase  3 oxo  4Z  decenyl CoA | 3 Hydroxy 4Z decenoyl CoA + NAD+ -> 3 oxo 4Z decenoyl CoA + H+ + NADH | cytosol | - | k141_46_67 | -
Malonyl-CoA Decarboxylase cytoplasmic | H+ + Malonyl CoA -> Acetyl-CoA + CO2 | cytosol | 4.1.1.9 | k141_105_27 and k141_50_60 | -
Fatty acid CoA thioesterase  nonanoate | H2O + Nonanoyl CoA -> CoA + H+ + Nonanoate | cytosol | - | - | -
Fatty acid  CoA ligase  nonanoic acid | ATP + CoA + Nonanoate -> AMP + Nonanoyl CoA + Diphosphate | cytosol | - | k141_111_23 | -

Genes: k141_67_3, k141_107_22, k141_111_23, k141_111_53, k141_37_284, k141_98_148, k141_131_41, k141_131_24, k141_37_3, k141_46_67, k141_105_27, k141_50_60